AGORA2 Streptococcus mutans S1B: Alanine and aspartate metabolism
Organism: Streptococcus mutans S1B
8 reactions and 9 genes.

reaction | equation | compartment | EC | gene rule | PMID
ALAR: Alanine Racemase | L-alanine <-> D-alanine | cytosol | 5.1.1.1 | 857105.3.1365.peg | -
ALAALA: D-alanine--D-alanine ligase (EC 6.3.2.4) | 2 D-alanine + ATP -> ADP + D-Alanyl-D-alanine + H+ + phosphate | cytosol | 6.3.2.4 | - | -
NACASPAH: N-Acetyl-L-Aspartate Amidohydrolase | N-acetyl-L-aspartate(2-) + H2O -> Acetate + L-aspartate | cytosol | 3.5.1.15 | SMU102_RS03070 | -
ARGSS: Argininosuccinate Synthase | L-aspartate + ATP + L-citrulline -> AMP + N(omega)-(L-Arginino)succinate + H+ + Diphosphate | cytosol | 6.3.4.5 | 857105.3.1270_23.peg | -
ARGSL: Argininosuccinate Lyase | N(omega)-(L-Arginino)succinate <-> L-arginine + Fumarate | cytosol | 4.3.2.1 | 857105.3.1271_26.peg or 857105.3.981_25.peg | -
ASNS1: Asparagine Synthase (Glutamine-Hydrolysing) | L-aspartate + ATP + L-glutamine + H2O -> AMP + L-asparagine + L-glutamate + H+ + Diphosphate | cytosol | 6.3.5.4 | - | -
r0127: L-Asparagine Amidohydrolase / Cyanoamino Acid Metabolism / Nitrogen Metabolism Ec:3.5.1.1 Ec:3.5.1.38 | L-asparagine + H2O -> L-aspartate + Ammonium | cytosol | 3.5.1.38 | 857105.3.1362_15.peg | -
ASPTA: Aspartate Transaminase | 2-Oxoglutarate + L-aspartate <-> L-glutamate + Oxaloacetate | cytosol | 2.6.1.1 | 857105.3.1046.peg or 857105.3.1449.peg or 857105.3.315.peg | -

Genes: 857105.3.1365.peg, 857105.3.1271_26.peg, 857105.3.981_25.peg, 857105.3.1270_23.peg, 857105.3.1046.peg, 857105.3.1449.peg, 857105.3.315.peg, SMU102_RS03070, 857105.3.1362_15.peg